Ethylbenzene degradation in Bacillus amyloliquefaciens (strain ATCC 23350 / DSM 7 / BCRC 11601 / NBRC 15535 / NRRL B-14393)
Subsystem of Path2Models BMID000000141867, a genome-scale metabolic model of Bacillus amyloliquefaciens (strain ATCC 23350 / DSM 7 / BCRC 11601 / NBRC 15535 / NRRL B-14393). It holds 1 reaction and 1 gene.
The model assigns no subsystems; reactions are grouped by the KEGG pathway of their KEGG reaction, so a group may be only a fragment of its pathway. Arrows are two-way because the pipeline did not curate directions.

- CoA + 3-oxo-3-phenylpropionyl-CoA <-> acetyl-CoA(4-) + benzoyl-CoA in the intracellular. R05506 (EC 2.3.1.-, 2.3.1.16), encoded by BAMF_3123.